One subsystem of PST_pao1_temp_biomass_v4 (gregmedlock/psy_recon), a genome-scale metabolic model of an organism or community that the file does not name: 3 reactions and 3 genes.
The model file names no subsystems; reactions are grouped by the subsystem or pathway that their identifiers have in BiGG, VMH, KEGG or MetaCyc, so a group may be only a fragment of its pathway.

1. glutamate racemase, EC 5.1.1.3
   L-Glutamate <-> D-Glutamate  (cytosol)
   Genes: PSPTO_1112

2. UDP-N-acetylmuramoyl-L-alanine:D-glutamate ligase(ADP-forming), EC 6.3.2.9
   ATP + D-Glutamate + UDP-N-acetylmuramoyl-L-alanine -> ADP + Phosphate + H+ + UDP-N-acetylmuramoyl-L-alanyl-D-glutamate  (cytosol)
   Genes: PSPTO_4410

3. UDP-N-acetylmuramate:L-alanine ligase (ADP-forming), EC 6.3.2.8
   ATP + L-Alanine + UDP-MurNAc -> ADP + Phosphate + H+ + UDP-N-acetylmuramoyl-L-alanine  (cytosol)
   Genes: PSPTO_4407

Genes: PSPTO_1112, PSPTO_4410, PSPTO_4407

Subsystem: D-Glutamine and D-glutamate metabolism